One subsystem of Path2Models BMID000000141640, a genome-scale metabolic model of Serratia symbiotica str. 'Cinara cedri': 2 reactions and 2 genes.
The model assigns no subsystems; reactions are grouped by the KEGG pathway of their KEGG reaction, so a group may be only a fragment of its pathway. Arrows are two-way because the pipeline did not curate directions.

1. 1D-myo-Inositol 3-phosphate phosphohydrolase, EC 3.1.3.25
   H2O + 1D-myo-inositol 3-phosphate(2-) <=> myo-inositol + phosphate  (intracellular)
   Genes: SCc_567
   KEGG R01187

2. alpha-D-Glucose 1-phosphate 1,6-phosphomutase, EC 5.4.2.2, 5.4.2.5
   beta-D-glucose 6-phosphate(2-) <=> alpha-D-glucose 1-phosphate(2-)  (intracellular)
   Genes: SCc_253
   KEGG R08639

Genes: SCc_567, SCc_253

Subsystem: Streptomycin biosynthesis